KBase model GCF_000022085.1: Riboflavin metabolism
Organism: Methylobacterium nodulans ORS 2060
9 reactions and 8 genes.
The model file names no subsystems; reactions are grouped by the subsystem or pathway that their identifiers have in BiGG, VMH, KEGG or MetaCyc, so a group may be only a fragment of its pathway.

reaction | equation | compartment | EC | gene rule | PMID
rxn05040_c0: D-ribulose 5-phosphate formate-lyase (L-3,4-dihydroxybutan-2-one 4-phosphate-forming) | D-Ribulose5-phosphate → Formate + H+ + 3-4-dihydroxy-2-butanone4-phosphate | cytosol | 4.1.99.12 | MNOD_RS01225 and MNOD_RS09045 | -
rxn03080_c0: 5-amino-6-(D-ribitylamino)uracil butanedionetransferase | 4--1-D-Ribitylamino-5-aminouracil + 3-4-dihydroxy-2-butanone4-phosphate ⇌ 2 H2O + Phosphate + H+ + 6-7-Dimethyl-8--1-D-ribityllumazine | cytosol | 2.5.1.78 | MNOD_RS35670 | -
rxn00048_c0: 6,7-Dimethyl-8-(1-D-ribityl)lumazine:6,7-dimethyl-8-(1-D-ribityl)lumazine 2,3-butanediyltransferase | H+ + 2 6-7-Dimethyl-8--1-D-ribityllumazine → Riboflavin + 4--1-D-Ribitylamino-5-aminouracil | cytosol | 2.5.1.9 | MNOD_RS25030 | -
rxn00392_c0: ATP:riboflavin 5'-phosphotransferase | ATP + Riboflavin ⇌ ADP + FMN + H+ | cytosol | 2.7.1.26 | MNOD_RS01910 | -
rxn00122_c0: ATP:FMN adenylyltransferase | ATP + FMN → PPi + FAD | cytosol | 2.7.7.2 | MNOD_RS01910 | -
rxn00300_c0: GTP 7,8-8,9-dihydrolase (diphosphate-forming) | 3 H2O + GTP → PPi + Formate + 3 H+ + 2,5-Diamino-6-(5'-phosphoribosylamino)-4-pyrimidineone | cytosol | 3.5.4.25 | MNOD_RS01225 and MNOD_RS09045 | -
rxn02475_c0: 2,5-Diamino-6-hydroxy-4-(5-phosphoribosylamino)-pyrimidine 2-aminohydrolase | H2O + H+ + 2,5-Diamino-6-(5'-phosphoribosylamino)-4-pyrimidineone → NH3 + 5-Amino-6--5-phosphoribosylaminouracil | cytosol | 3.5.4.26 | MNOD_RS01230 and MNOD_RS25035 and MNOD_RS38015 | -
rxn02474_c0: 5-amino-6-(5-phosphoribitylamino)uracil:NADP+ 1'-oxidoreductase | NADP + 5-Amino-6--5-phosphoribitylaminouracil ⇌ NADPH + H+ + 5-Amino-6--5-phosphoribosylaminouracil | cytosol | 1.1.1.193 | MNOD_RS01230 and MNOD_RS25035 and MNOD_RS38015 | -
rxn05039_c0: pyrimidine phosphatase | H2O + 5-Amino-6--5-phosphoribitylaminouracil → Phosphate + 4--1-D-Ribitylamino-5-aminouracil | cytosol | 3.1.3.-, 3.1.3.104 | - | -